One subsystem of Carnobacterium_maltaromaticum_A39_bc83__testmultiplegenomes.RAST.fbamodel (TheMEMOLab/SalmonMicrobialGenomeAtlas_SMGA), a genome-scale metabolic model of Carnobacterium maltaromaticum: 121 reactions and 247 genes (part 1 of 2).
The model file names no subsystems; reactions are grouped by the subsystem or pathway that their identifiers have in BiGG, VMH, KEGG or MetaCyc, so a group may be only a fragment of its pathway.

1. hydrogenase (ubiquinone-8: 2 protons) (periplasm), EC 1.18.99.1
   2 H+ [cytosol_0] + H2 [cytosol_0] + Ubiquinone-8 [cytosol_0] → 2 H+ [extracellular_0] + Ubiquinol-8 [cytosol_0]
   Genes: Carnobacterium_maltaromaticum_A39_bc83__testmultiplegenomes.RAST.CDS.1036

2. Ammonia transport via diffusion
   NH3 [extracellular_0] ⇌ NH3 [cytosol_0]
   Genes: Carnobacterium_maltaromaticum_A39_bc83__testmultiplegenomes.RAST.CDS.2601

3. phosphate transporting ATPase, EC 3.6.3.27, 3.A.1.7.-, 7.3.2.1
   H2O [cytosol_0] + ATP [cytosol_0] + Phosphate [extracellular_0] → ADP [cytosol_0] + 2 Phosphate [cytosol_0] + H+ [cytosol_0]
   Genes: (Carnobacterium_maltaromaticum_A39_bc83__testmultiplegenomes.RAST.CDS.3020 or Carnobacterium_maltaromaticum_A39_bc83__testmultiplegenomes.RAST.CDS.3021 or Carnobacterium_maltaromaticum_A39_bc83__testmultiplegenomes.RAST.CDS.3022) or Carnobacterium_maltaromaticum_A39_bc83__testmultiplegenomes.RAST.CDS.3019 or (Carnobacterium_maltaromaticum_A39_bc83__testmultiplegenomes.RAST.CDS.3014 or Carnobacterium_maltaromaticum_A39_bc83__testmultiplegenomes.RAST.CDS.3015 or Carnobacterium_maltaromaticum_A39_bc83__testmultiplegenomes.RAST.CDS.3013) or (Carnobacterium_maltaromaticum_A39_bc83__testmultiplegenomes.RAST.CDS.957 or Carnobacterium_maltaromaticum_A39_bc83__testmultiplegenomes.RAST.CDS.3599 or Carnobacterium_maltaromaticum_A39_bc83__testmultiplegenomes.RAST.CDS.2257 or Carnobacterium_maltaromaticum_A39_bc83__testmultiplegenomes.RAST.CDS.739 or Carnobacterium_maltaromaticum_A39_bc83__testmultiplegenomes.RAST.CDS.3391 or Carnobacterium_maltaromaticum_A39_bc83__testmultiplegenomes.RAST.CDS.172 or Carnobacterium_maltaromaticum_A39_bc83__testmultiplegenomes.RAST.CDS.1108 or Carnobacterium_maltaromaticum_A39_bc83__testmultiplegenomes.RAST.CDS.3336 or Carnobacterium_maltaromaticum_A39_bc83__testmultiplegenomes.RAST.CDS.3987 or Carnobacterium_maltaromaticum_A39_bc83__testmultiplegenomes.RAST.CDS.174 or Carnobacterium_maltaromaticum_A39_bc83__testmultiplegenomes.RAST.CDS.175 or Carnobacterium_maltaromaticum_A39_bc83__testmultiplegenomes.RAST.CDS.3402) or Carnobacterium_maltaromaticum_A39_bc83__testmultiplegenomes.RAST.CDS.3018

4. D glucose transport via PEP Pyr PTS
   D-Glucose [extracellular_0] + Phosphoenolpyruvate [cytosol_0] → Pyruvate [cytosol_0] + D-glucose-6-phosphate [cytosol_0]
   Genes: Carnobacterium_maltaromaticum_A39_bc83__testmultiplegenomes.RAST.CDS.2654 or Carnobacterium_maltaromaticum_A39_bc83__testmultiplegenomes.RAST.CDS.432 or (Carnobacterium_maltaromaticum_A39_bc83__testmultiplegenomes.RAST.CDS.856 or Carnobacterium_maltaromaticum_A39_bc83__testmultiplegenomes.RAST.CDS.3501 or Carnobacterium_maltaromaticum_A39_bc83__testmultiplegenomes.RAST.CDS.278 or Carnobacterium_maltaromaticum_A39_bc83__testmultiplegenomes.RAST.CDS.89) or Carnobacterium_maltaromaticum_A39_bc83__testmultiplegenomes.RAST.CDS.2655 or Carnobacterium_maltaromaticum_A39_bc83__testmultiplegenomes.RAST.CDS.432

5. salicin transport via PEP:Pyr PTS
   Phosphoenolpyruvate [cytosol_0] + Salicin [extracellular_0] ⇌ Pyruvate [cytosol_0] + Salicin-6P [cytosol_0]
   Genes: Carnobacterium_maltaromaticum_A39_bc83__testmultiplegenomes.RAST.CDS.2654

6. D-glucosamine transport via PEP:Pyr PTS
   Phosphoenolpyruvate [cytosol_0] + GLUM [extracellular_0] ⇌ Pyruvate [cytosol_0] + D-Glucosamine phosphate [cytosol_0]
   Genes: Carnobacterium_maltaromaticum_A39_bc83__testmultiplegenomes.RAST.CDS.2654

7. D-fructose transport via PEP:Pyr PTS
   Phosphoenolpyruvate [cytosol_0] + D-Fructose [extracellular_0] ⇌ Pyruvate [cytosol_0] + D-fructose-1-phosphate [cytosol_0]
   Genes: (Carnobacterium_maltaromaticum_A39_bc83__testmultiplegenomes.RAST.CDS.2252 or Carnobacterium_maltaromaticum_A39_bc83__testmultiplegenomes.RAST.CDS.2253 or Carnobacterium_maltaromaticum_A39_bc83__testmultiplegenomes.RAST.CDS.2254) or Carnobacterium_maltaromaticum_A39_bc83__testmultiplegenomes.RAST.CDS.2654 or (Carnobacterium_maltaromaticum_A39_bc83__testmultiplegenomes.RAST.CDS.2254 or Carnobacterium_maltaromaticum_A39_bc83__testmultiplegenomes.RAST.CDS.2252 or Carnobacterium_maltaromaticum_A39_bc83__testmultiplegenomes.RAST.CDS.2253) or (Carnobacterium_maltaromaticum_A39_bc83__testmultiplegenomes.RAST.CDS.2254 or Carnobacterium_maltaromaticum_A39_bc83__testmultiplegenomes.RAST.CDS.2253 or Carnobacterium_maltaromaticum_A39_bc83__testmultiplegenomes.RAST.CDS.2252)

8. mannitol transport via PEP:Pyr PTS
   Phosphoenolpyruvate [cytosol_0] + D-Mannitol [extracellular_0] ⇌ Pyruvate [cytosol_0] + D-mannitol-1-phosphate [cytosol_0]
   Genes: Carnobacterium_maltaromaticum_A39_bc83__testmultiplegenomes.RAST.CDS.2654 or (Carnobacterium_maltaromaticum_A39_bc83__testmultiplegenomes.RAST.CDS.2065 or Carnobacterium_maltaromaticum_A39_bc83__testmultiplegenomes.RAST.CDS.297 or Carnobacterium_maltaromaticum_A39_bc83__testmultiplegenomes.RAST.CDS.298) or (Carnobacterium_maltaromaticum_A39_bc83__testmultiplegenomes.RAST.CDS.2065 or Carnobacterium_maltaromaticum_A39_bc83__testmultiplegenomes.RAST.CDS.297 or Carnobacterium_maltaromaticum_A39_bc83__testmultiplegenomes.RAST.CDS.298) or Carnobacterium_maltaromaticum_A39_bc83__testmultiplegenomes.RAST.CDS.2063

9. maltose transport via PEP:Pyr PTS
   Phosphoenolpyruvate [cytosol_0] + Maltose [extracellular_0] ⇌ Pyruvate [cytosol_0] + maltose-6-phosphate [cytosol_0]
   Genes: Carnobacterium_maltaromaticum_A39_bc83__testmultiplegenomes.RAST.CDS.2654 or Carnobacterium_maltaromaticum_A39_bc83__testmultiplegenomes.RAST.CDS.432 or (Carnobacterium_maltaromaticum_A39_bc83__testmultiplegenomes.RAST.CDS.852 or Carnobacterium_maltaromaticum_A39_bc83__testmultiplegenomes.RAST.CDS.851) or (Carnobacterium_maltaromaticum_A39_bc83__testmultiplegenomes.RAST.CDS.851 or Carnobacterium_maltaromaticum_A39_bc83__testmultiplegenomes.RAST.CDS.852) or Carnobacterium_maltaromaticum_A39_bc83__testmultiplegenomes.RAST.CDS.432

10. sucrose transport via PEP:Pyr PTS
   Phosphoenolpyruvate [cytosol_0] + Sucrose [extracellular_0] ⇌ Pyruvate [cytosol_0] + 6-Phosphosucrose [cytosol_0]
   Genes: Carnobacterium_maltaromaticum_A39_bc83__testmultiplegenomes.RAST.CDS.579 or Carnobacterium_maltaromaticum_A39_bc83__testmultiplegenomes.RAST.CDS.579 or Carnobacterium_maltaromaticum_A39_bc83__testmultiplegenomes.RAST.CDS.2654

11. Galactitol transport via PEP:Pyr PTS
   Phosphoenolpyruvate [cytosol_0] + Dulcose [extracellular_0] ⇌ Pyruvate [cytosol_0] + Galactitol 1-phosphate [cytosol_0]
   Genes: (Carnobacterium_maltaromaticum_A39_bc83__testmultiplegenomes.RAST.CDS.141 and Carnobacterium_maltaromaticum_A39_bc83__testmultiplegenomes.RAST.CDS.2654) or Carnobacterium_maltaromaticum_A39_bc83__testmultiplegenomes.RAST.CDS.142 or Carnobacterium_maltaromaticum_A39_bc83__testmultiplegenomes.RAST.CDS.143

12. N-Acetyl-D-glucosamine transport via PEP:Pyr PTS
   Phosphoenolpyruvate [cytosol_0] + N-Acetyl-D-glucosamine [extracellular_0] ⇌ Pyruvate [cytosol_0] + N-Acetyl-D-glucosamine 6-phosphate [cytosol_0]
   Genes: Carnobacterium_maltaromaticum_A39_bc83__testmultiplegenomes.RAST.CDS.2654

13. arbutin transport via PEP:Pyr PTS
   Phosphoenolpyruvate [cytosol_0] + Ursin [extracellular_0] ⇌ Pyruvate [cytosol_0] + Arbutin-6P [cytosol_0]
   Genes: Carnobacterium_maltaromaticum_A39_bc83__testmultiplegenomes.RAST.CDS.2654

14. Fructose transport via PEP:Pyr PTS (f6p generating) (periplasm)
   Phosphoenolpyruvate [cytosol_0] + D-Fructose [extracellular_0] ⇌ Pyruvate [cytosol_0] + D-fructose-6-phosphate [cytosol_0]
   Genes: Carnobacterium_maltaromaticum_A39_bc83__testmultiplegenomes.RAST.CDS.4198

15. D-sorbitol transport via PEP:Pyr PTS (periplasm)
   Phosphoenolpyruvate [cytosol_0] + Sorbitol [extracellular_0] ⇌ Pyruvate [cytosol_0] + Sorbitol 6-phosphate [cytosol_0]
   Genes: Carnobacterium_maltaromaticum_A39_bc83__testmultiplegenomes.RAST.CDS.2654 or Carnobacterium_maltaromaticum_A39_bc83__testmultiplegenomes.RAST.CDS.893

16. D-mannose transport via PEP:Pyr PTS
   Phosphoenolpyruvate [cytosol_0] + D-Mannose [extracellular_0] ⇌ Pyruvate [cytosol_0] + D-mannose-6-phosphate [cytosol_0]
   Genes: (Carnobacterium_maltaromaticum_A39_bc83__testmultiplegenomes.RAST.CDS.1146 or Carnobacterium_maltaromaticum_A39_bc83__testmultiplegenomes.RAST.CDS.133 or Carnobacterium_maltaromaticum_A39_bc83__testmultiplegenomes.RAST.CDS.134 or Carnobacterium_maltaromaticum_A39_bc83__testmultiplegenomes.RAST.CDS.4191) or Carnobacterium_maltaromaticum_A39_bc83__testmultiplegenomes.RAST.CDS.2654 or Carnobacterium_maltaromaticum_A39_bc83__testmultiplegenomes.RAST.CDS.4276 or (Carnobacterium_maltaromaticum_A39_bc83__testmultiplegenomes.RAST.CDS.1140 or Carnobacterium_maltaromaticum_A39_bc83__testmultiplegenomes.RAST.CDS.130) or (Carnobacterium_maltaromaticum_A39_bc83__testmultiplegenomes.RAST.CDS.130 or Carnobacterium_maltaromaticum_A39_bc83__testmultiplegenomes.RAST.CDS.4277 or Carnobacterium_maltaromaticum_A39_bc83__testmultiplegenomes.RAST.CDS.1143) or (Carnobacterium_maltaromaticum_A39_bc83__testmultiplegenomes.RAST.CDS.4278 or Carnobacterium_maltaromaticum_A39_bc83__testmultiplegenomes.RAST.CDS.1144 or Carnobacterium_maltaromaticum_A39_bc83__testmultiplegenomes.RAST.CDS.132 or Carnobacterium_maltaromaticum_A39_bc83__testmultiplegenomes.RAST.CDS.4190 or Carnobacterium_maltaromaticum_A39_bc83__testmultiplegenomes.RAST.CDS.1145 or Carnobacterium_maltaromaticum_A39_bc83__testmultiplegenomes.RAST.CDS.131) or Carnobacterium_maltaromaticum_A39_bc83__testmultiplegenomes.RAST.CDS.4198

17. trehalose transport via PEP:Pyr PTS
   Phosphoenolpyruvate [cytosol_0] + TRHL [extracellular_0] ⇌ Pyruvate [cytosol_0] + Trehalose 6-phosphate [cytosol_0]
   Genes: (Carnobacterium_maltaromaticum_A39_bc83__testmultiplegenomes.RAST.CDS.4152 or Carnobacterium_maltaromaticum_A39_bc83__testmultiplegenomes.RAST.CDS.4153) or (Carnobacterium_maltaromaticum_A39_bc83__testmultiplegenomes.RAST.CDS.4153 or Carnobacterium_maltaromaticum_A39_bc83__testmultiplegenomes.RAST.CDS.4152) or Carnobacterium_maltaromaticum_A39_bc83__testmultiplegenomes.RAST.CDS.2654

18. cellobiose transport via PEP:Pyr PTS
   Phosphoenolpyruvate [cytosol_0] + CELB [extracellular_0] ⇌ Pyruvate [cytosol_0] + cellobiose 6-phoshate [cytosol_0]
   Genes: (Carnobacterium_maltaromaticum_A39_bc83__testmultiplegenomes.RAST.CDS.3510 or Carnobacterium_maltaromaticum_A39_bc83__testmultiplegenomes.RAST.CDS.221 or Carnobacterium_maltaromaticum_A39_bc83__testmultiplegenomes.RAST.CDS.2853 or Carnobacterium_maltaromaticum_A39_bc83__testmultiplegenomes.RAST.CDS.2855 or Carnobacterium_maltaromaticum_A39_bc83__testmultiplegenomes.RAST.CDS.3210 or Carnobacterium_maltaromaticum_A39_bc83__testmultiplegenomes.RAST.CDS.2854 or Carnobacterium_maltaromaticum_A39_bc83__testmultiplegenomes.RAST.CDS.3661 or Carnobacterium_maltaromaticum_A39_bc83__testmultiplegenomes.RAST.CDS.3733) or (Carnobacterium_maltaromaticum_A39_bc83__testmultiplegenomes.RAST.CDS.1511 or Carnobacterium_maltaromaticum_A39_bc83__testmultiplegenomes.RAST.CDS.3830 or Carnobacterium_maltaromaticum_A39_bc83__testmultiplegenomes.RAST.CDS.846 or Carnobacterium_maltaromaticum_A39_bc83__testmultiplegenomes.RAST.CDS.3508 or Carnobacterium_maltaromaticum_A39_bc83__testmultiplegenomes.RAST.CDS.3360 or Carnobacterium_maltaromaticum_A39_bc83__testmultiplegenomes.RAST.CDS.3397 or Carnobacterium_maltaromaticum_A39_bc83__testmultiplegenomes.RAST.CDS.758 or Carnobacterium_maltaromaticum_A39_bc83__testmultiplegenomes.RAST.CDS.1162 or Carnobacterium_maltaromaticum_A39_bc83__testmultiplegenomes.RAST.CDS.3209 or Carnobacterium_maltaromaticum_A39_bc83__testmultiplegenomes.RAST.CDS.3359 or Carnobacterium_maltaromaticum_A39_bc83__testmultiplegenomes.RAST.CDS.3732 or Carnobacterium_maltaromaticum_A39_bc83__testmultiplegenomes.RAST.CDS.3660 or Carnobacterium_maltaromaticum_A39_bc83__testmultiplegenomes.RAST.CDS.1161 or Carnobacterium_maltaromaticum_A39_bc83__testmultiplegenomes.RAST.CDS.3652 or Carnobacterium_maltaromaticum_A39_bc83__testmultiplegenomes.RAST.CDS.2856 or Carnobacterium_maltaromaticum_A39_bc83__testmultiplegenomes.RAST.CDS.3509 or Carnobacterium_maltaromaticum_A39_bc83__testmultiplegenomes.RAST.CDS.161 or Carnobacterium_maltaromaticum_A39_bc83__testmultiplegenomes.RAST.CDS.219 or Carnobacterium_maltaromaticum_A39_bc83__testmultiplegenomes.RAST.CDS.847 or Carnobacterium_maltaromaticum_A39_bc83__testmultiplegenomes.RAST.CDS.3375) or (Carnobacterium_maltaromaticum_A39_bc83__testmultiplegenomes.RAST.CDS.2852 or Carnobacterium_maltaromaticum_A39_bc83__testmultiplegenomes.RAST.CDS.763 or Carnobacterium_maltaromaticum_A39_bc83__testmultiplegenomes.RAST.CDS.3121)

19. N-acetylmuramate transport via PEP:Pyr PTS (periplasm)
   Phosphoenolpyruvate [cytosol_0] + N-Acetylmuramate [extracellular_0] ⇌ Pyruvate [cytosol_0] + MurNAc 6-phosphate [cytosol_0]
   Genes: (Carnobacterium_maltaromaticum_A39_bc83__testmultiplegenomes.RAST.CDS.815 or Carnobacterium_maltaromaticum_A39_bc83__testmultiplegenomes.RAST.CDS.816 or Carnobacterium_maltaromaticum_A39_bc83__testmultiplegenomes.RAST.CDS.814) or (Carnobacterium_maltaromaticum_A39_bc83__testmultiplegenomes.RAST.CDS.814 or Carnobacterium_maltaromaticum_A39_bc83__testmultiplegenomes.RAST.CDS.816 or Carnobacterium_maltaromaticum_A39_bc83__testmultiplegenomes.RAST.CDS.815)

20. sulfate transport in via proton symport, EC 2.A.53.-.-
   Sulfate [extracellular_0] + H+ [extracellular_0] ⇌ Sulfate [cytosol_0] + H+ [cytosol_0]
   Genes: Carnobacterium_maltaromaticum_A39_bc83__testmultiplegenomes.RAST.CDS.1872

21. O2 transport via diffusion
   O2 [extracellular_0] → O2 [cytosol_0]
   Genes: unknown gene

22. CO2 transporter via diffusion
   CO2 [extracellular_0] ⇌ CO2 [cytosol_0]
   Genes: unknown gene

23. Methane Transport
   Methane [extracellular_0] ⇌ Methane [cytosol_0]
   Genes: unknown gene

24. Proton sodium antiport
   2 H+ [cytosol_0] + Na+ [extracellular_0] ⇌ 2 H+ [extracellular_0] + Na+ [cytosol_0]
   Genes: (Carnobacterium_maltaromaticum_A39_bc83__testmultiplegenomes.RAST.CDS.3616 or Carnobacterium_maltaromaticum_A39_bc83__testmultiplegenomes.RAST.CDS.2395 or Carnobacterium_maltaromaticum_A39_bc83__testmultiplegenomes.RAST.CDS.2698 or Carnobacterium_maltaromaticum_A39_bc83__testmultiplegenomes.RAST.CDS.2396 or Carnobacterium_maltaromaticum_A39_bc83__testmultiplegenomes.RAST.CDS.453 or Carnobacterium_maltaromaticum_A39_bc83__testmultiplegenomes.RAST.CDS.452) or (Carnobacterium_maltaromaticum_A39_bc83__testmultiplegenomes.RAST.CDS.452 or Carnobacterium_maltaromaticum_A39_bc83__testmultiplegenomes.RAST.CDS.453 or Carnobacterium_maltaromaticum_A39_bc83__testmultiplegenomes.RAST.CDS.2698 or Carnobacterium_maltaromaticum_A39_bc83__testmultiplegenomes.RAST.CDS.2396 or Carnobacterium_maltaromaticum_A39_bc83__testmultiplegenomes.RAST.CDS.2395 or Carnobacterium_maltaromaticum_A39_bc83__testmultiplegenomes.RAST.CDS.3616) or (Carnobacterium_maltaromaticum_A39_bc83__testmultiplegenomes.RAST.CDS.734 or Carnobacterium_maltaromaticum_A39_bc83__testmultiplegenomes.RAST.CDS.735 or Carnobacterium_maltaromaticum_A39_bc83__testmultiplegenomes.RAST.CDS.736) or Carnobacterium_maltaromaticum_A39_bc83__testmultiplegenomes.RAST.CDS.4096 or Carnobacterium_maltaromaticum_A39_bc83__testmultiplegenomes.RAST.CDS.4097 or (Carnobacterium_maltaromaticum_A39_bc83__testmultiplegenomes.RAST.CDS.4094 or Carnobacterium_maltaromaticum_A39_bc83__testmultiplegenomes.RAST.CDS.4095) or (Carnobacterium_maltaromaticum_A39_bc83__testmultiplegenomes.RAST.CDS.747 or Carnobacterium_maltaromaticum_A39_bc83__testmultiplegenomes.RAST.CDS.746) or (Carnobacterium_maltaromaticum_A39_bc83__testmultiplegenomes.RAST.CDS.245 or Carnobacterium_maltaromaticum_A39_bc83__testmultiplegenomes.RAST.CDS.1362) or (Carnobacterium_maltaromaticum_A39_bc83__testmultiplegenomes.RAST.CDS.3130 or Carnobacterium_maltaromaticum_A39_bc83__testmultiplegenomes.RAST.CDS.3131) or Carnobacterium_maltaromaticum_A39_bc83__testmultiplegenomes.RAST.CDS.1666 or Carnobacterium_maltaromaticum_A39_bc83__testmultiplegenomes.RAST.CDS.1668 or Carnobacterium_maltaromaticum_A39_bc83__testmultiplegenomes.RAST.CDS.3636

25. hydrogen transport via diffusion (extracellular to periplasm)
   H2 [cytosol_0] ⇌ H2 [extracellular_0]
   Genes: unknown gene

26. H2Ot5
   H2O [extracellular_0] ⇌ H2O [cytosol_0]
   Genes: Carnobacterium_maltaromaticum_A39_bc83__testmultiplegenomes.RAST.CDS.441

27. ethanol transport via diffusion (extracellular to periplasm)
   Ethanol [cytosol_0] → Ethanol [extracellular_0]
   Genes: unknown gene

28. Urea transport via facilitate diffusion
   Urea [extracellular_0] ⇌ Urea [cytosol_0]
   Genes: Carnobacterium_maltaromaticum_A39_bc83__testmultiplegenomes.RAST.CDS.1085

29. L-methionine R-oxide transport via ABC system
   H2O [cytosol_0] + ATP [cytosol_0] + L-methionine R-oxide [extracellular_0] → ADP [cytosol_0] + Phosphate [cytosol_0] + H+ [cytosol_0] + L-methionine R-oxide [cytosol_0]
   Genes: (Carnobacterium_maltaromaticum_A39_bc83__testmultiplegenomes.RAST.CDS.1105 or Carnobacterium_maltaromaticum_A39_bc83__testmultiplegenomes.RAST.CDS.3227 or Carnobacterium_maltaromaticum_A39_bc83__testmultiplegenomes.RAST.CDS.1106) and (Carnobacterium_maltaromaticum_A39_bc83__testmultiplegenomes.RAST.CDS.3229 or Carnobacterium_maltaromaticum_A39_bc83__testmultiplegenomes.RAST.CDS.205 or Carnobacterium_maltaromaticum_A39_bc83__testmultiplegenomes.RAST.CDS.1107 or Carnobacterium_maltaromaticum_A39_bc83__testmultiplegenomes.RAST.CDS.3228)

30. Lead (Pb+2) ABC transporter
   H2O [cytosol_0] + ATP [cytosol_0] + Pb [cytosol_0] → ADP [cytosol_0] + Phosphate [cytosol_0] + H+ [cytosol_0] + Pb [extracellular_0]
   Genes: Carnobacterium_maltaromaticum_A39_bc83__testmultiplegenomes.RAST.CDS.2754 or Carnobacterium_maltaromaticum_A39_bc83__testmultiplegenomes.RAST.CDS.1640 or Carnobacterium_maltaromaticum_A39_bc83__testmultiplegenomes.RAST.CDS.3609 or Carnobacterium_maltaromaticum_A39_bc83__testmultiplegenomes.RAST.CDS.1639 or Carnobacterium_maltaromaticum_A39_bc83__testmultiplegenomes.RAST.CDS.2753 or Carnobacterium_maltaromaticum_A39_bc83__testmultiplegenomes.RAST.CDS.1638 or Carnobacterium_maltaromaticum_A39_bc83__testmultiplegenomes.RAST.CDS.4050 or Carnobacterium_maltaromaticum_A39_bc83__testmultiplegenomes.RAST.CDS.809 or Carnobacterium_maltaromaticum_A39_bc83__testmultiplegenomes.RAST.CDS.792

31. Cadmium translocating P type ATPase, EC 3.6.3.3, 3.6.3.46, 3.A.3.-.-
   H2O [cytosol_0] + ATP [cytosol_0] + Cd2+ [cytosol_0] → ADP [cytosol_0] + Phosphate [cytosol_0] + H+ [cytosol_0] + Cd2+ [extracellular_0]
   Genes: Carnobacterium_maltaromaticum_A39_bc83__testmultiplegenomes.RAST.CDS.2754 or Carnobacterium_maltaromaticum_A39_bc83__testmultiplegenomes.RAST.CDS.1640 or Carnobacterium_maltaromaticum_A39_bc83__testmultiplegenomes.RAST.CDS.1639 or Carnobacterium_maltaromaticum_A39_bc83__testmultiplegenomes.RAST.CDS.1638 or Carnobacterium_maltaromaticum_A39_bc83__testmultiplegenomes.RAST.CDS.2753 or Carnobacterium_maltaromaticum_A39_bc83__testmultiplegenomes.RAST.CDS.3609 or Carnobacterium_maltaromaticum_A39_bc83__testmultiplegenomes.RAST.CDS.4050 or Carnobacterium_maltaromaticum_A39_bc83__testmultiplegenomes.RAST.CDS.809 or Carnobacterium_maltaromaticum_A39_bc83__testmultiplegenomes.RAST.CDS.792

32. ATP phosphohydrolase glycerol 3 phosphate importing, EC 3.6.3.20, 7.6.2.j
   H2O [cytosol_0] + ATP [cytosol_0] + Glycerol-3-phosphate [extracellular_0] → ADP [cytosol_0] + Phosphate [cytosol_0] + H+ [cytosol_0] + Glycerol-3-phosphate [cytosol_0]
   Genes: (Carnobacterium_maltaromaticum_A39_bc83__testmultiplegenomes.RAST.CDS.3523 or Carnobacterium_maltaromaticum_A39_bc83__testmultiplegenomes.RAST.CDS.3524) or Carnobacterium_maltaromaticum_A39_bc83__testmultiplegenomes.RAST.CDS.3519 or Carnobacterium_maltaromaticum_A39_bc83__testmultiplegenomes.RAST.CDS.3520 or (Carnobacterium_maltaromaticum_A39_bc83__testmultiplegenomes.RAST.CDS.3521 or Carnobacterium_maltaromaticum_A39_bc83__testmultiplegenomes.RAST.CDS.3522)

33. nonpolar amino acid transporting ATPase, EC 3.6.3.22
   H2O [cytosol_0] + ATP [cytosol_0] + L-Leucine [extracellular_0] → ADP [cytosol_0] + Phosphate [cytosol_0] + H+ [cytosol_0] + L-Leucine [cytosol_0]
   Genes: (Carnobacterium_maltaromaticum_A39_bc83__testmultiplegenomes.RAST.CDS.969 or Carnobacterium_maltaromaticum_A39_bc83__testmultiplegenomes.RAST.CDS.970) or Carnobacterium_maltaromaticum_A39_bc83__testmultiplegenomes.RAST.CDS.971 or (Carnobacterium_maltaromaticum_A39_bc83__testmultiplegenomes.RAST.CDS.967 or Carnobacterium_maltaromaticum_A39_bc83__testmultiplegenomes.RAST.CDS.966) or Carnobacterium_maltaromaticum_A39_bc83__testmultiplegenomes.RAST.CDS.968 or Carnobacterium_maltaromaticum_A39_bc83__testmultiplegenomes.RAST.CDS.972

34. Branched chain amino acid:H+ symporter (Leucine)
   L-Leucine [extracellular_0] + H+ [extracellular_0] ⇌ L-Leucine [cytosol_0] + H+ [cytosol_0]
   Genes: unknown gene

35. D gluconate transport via proton symport reversible
   H+ [extracellular_0] + GLCN [extracellular_0] ⇌ H+ [cytosol_0] + GLCN [cytosol_0]
   Genes: Carnobacterium_maltaromaticum_A39_bc83__testmultiplegenomes.RAST.CDS.673

36. arginine/ornithine antiporter (periplasm)
   L-Arginine [extracellular_0] + Ornithine [cytosol_0] ⇌ L-Arginine [cytosol_0] + Ornithine [extracellular_0]
   Genes: Carnobacterium_maltaromaticum_A39_bc83__testmultiplegenomes.RAST.CDS.1097 or Carnobacterium_maltaromaticum_A39_bc83__testmultiplegenomes.RAST.CDS.319 or Carnobacterium_maltaromaticum_A39_bc83__testmultiplegenomes.RAST.CDS.317 or Carnobacterium_maltaromaticum_A39_bc83__testmultiplegenomes.RAST.CDS.318

37. ARGt2
   L-Arginine [extracellular_0] + H+ [extracellular_0] ⇌ L-Arginine [cytosol_0] + H+ [cytosol_0]
   Genes: unknown gene

38. potassium irreversible transport via proton symporter, EC 2.A.37.-.-
   H+ [extracellular_0] + K+ [extracellular_0] ⇌ H+ [cytosol_0] + K+ [cytosol_0]
   Genes: Carnobacterium_maltaromaticum_A39_bc83__testmultiplegenomes.RAST.CDS.3382

39. nonpolar amino acid transporting ATPase, EC 3.6.3.22
   H2O [cytosol_0] + ATP [cytosol_0] + L-Methionine [extracellular_0] → ADP [cytosol_0] + Phosphate [cytosol_0] + L-Methionine [cytosol_0] + H+ [cytosol_0]
   Genes: ((Carnobacterium_maltaromaticum_A39_bc83__testmultiplegenomes.RAST.CDS.3227 or Carnobacterium_maltaromaticum_A39_bc83__testmultiplegenomes.RAST.CDS.1105 or Carnobacterium_maltaromaticum_A39_bc83__testmultiplegenomes.RAST.CDS.1106) and (Carnobacterium_maltaromaticum_A39_bc83__testmultiplegenomes.RAST.CDS.3229 or Carnobacterium_maltaromaticum_A39_bc83__testmultiplegenomes.RAST.CDS.205 or Carnobacterium_maltaromaticum_A39_bc83__testmultiplegenomes.RAST.CDS.3228 or Carnobacterium_maltaromaticum_A39_bc83__testmultiplegenomes.RAST.CDS.1107)) or (Carnobacterium_maltaromaticum_A39_bc83__testmultiplegenomes.RAST.CDS.1104 or Carnobacterium_maltaromaticum_A39_bc83__testmultiplegenomes.RAST.CDS.3226 or Carnobacterium_maltaromaticum_A39_bc83__testmultiplegenomes.RAST.CDS.1077)

40. L-methionine reversible transport via proton symport
   H+ [extracellular_0] + L-Methionine [extracellular_0] ⇌ L-Methionine [cytosol_0] + H+ [cytosol_0]
   Genes: unknown gene

41. Transport of citrate extracellular, EC 2.A.1.6.-
   H+ [extracellular_0] + Citrate [extracellular_0] ⇌ H+ [cytosol_0] + Citrate [cytosol_0]
   Genes: Carnobacterium_maltaromaticum_A39_bc83__testmultiplegenomes.RAST.CDS.35 or Carnobacterium_maltaromaticum_A39_bc83__testmultiplegenomes.RAST.CDS.36

42. Choline ABC transport
   H2O [cytosol_0] + ATP [cytosol_0] + Choline sulfate [extracellular_0] → ADP [cytosol_0] + Phosphate [cytosol_0] + H+ [cytosol_0] + Choline sulfate [cytosol_0]
   Genes: Carnobacterium_maltaromaticum_A39_bc83__testmultiplegenomes.RAST.CDS.1664 or Carnobacterium_maltaromaticum_A39_bc83__testmultiplegenomes.RAST.CDS.1665

43. zinc transport via ABC system, EC 3.A.1.15.-, 7.2.2.s
   H2O [cytosol_0] + ATP [cytosol_0] + Zn2+ [extracellular_0] → ADP [cytosol_0] + Phosphate [cytosol_0] + Zn2+ [cytosol_0] + H+ [cytosol_0]
   Genes: Carnobacterium_maltaromaticum_A39_bc83__testmultiplegenomes.RAST.CDS.687 or (Carnobacterium_maltaromaticum_A39_bc83__testmultiplegenomes.RAST.CDS.478 or Carnobacterium_maltaromaticum_A39_bc83__testmultiplegenomes.RAST.CDS.479) or Carnobacterium_maltaromaticum_A39_bc83__testmultiplegenomes.RAST.CDS.477 or (Carnobacterium_maltaromaticum_A39_bc83__testmultiplegenomes.RAST.CDS.476 or Carnobacterium_maltaromaticum_A39_bc83__testmultiplegenomes.RAST.CDS.475)

44. choline transport via ABC system
   H2O [cytosol_0] + ATP [cytosol_0] + Choline [extracellular_0] → ADP [cytosol_0] + Phosphate [cytosol_0] + H+ [cytosol_0] + Choline [cytosol_0]
   Genes: (Carnobacterium_maltaromaticum_A39_bc83__testmultiplegenomes.RAST.CDS.3130 or Carnobacterium_maltaromaticum_A39_bc83__testmultiplegenomes.RAST.CDS.3131) or (Carnobacterium_maltaromaticum_A39_bc83__testmultiplegenomes.RAST.CDS.1664 or Carnobacterium_maltaromaticum_A39_bc83__testmultiplegenomes.RAST.CDS.1665) or Carnobacterium_maltaromaticum_A39_bc83__testmultiplegenomes.RAST.CDS.1666 or Carnobacterium_maltaromaticum_A39_bc83__testmultiplegenomes.RAST.CDS.1668

45. ferrichrome transport via ABC system
   H2O [cytosol_0] + ATP [cytosol_0] + Ferrichrome [extracellular_0] → ADP [cytosol_0] + Phosphate [cytosol_0] + H+ [cytosol_0] + Ferrichrome [cytosol_0]
   Genes: (Carnobacterium_maltaromaticum_A39_bc83__testmultiplegenomes.RAST.CDS.1932 or Carnobacterium_maltaromaticum_A39_bc83__testmultiplegenomes.RAST.CDS.3479 or Carnobacterium_maltaromaticum_A39_bc83__testmultiplegenomes.RAST.CDS.1933) or (Carnobacterium_maltaromaticum_A39_bc83__testmultiplegenomes.RAST.CDS.1445 and (Carnobacterium_maltaromaticum_A39_bc83__testmultiplegenomes.RAST.CDS.1442 or Carnobacterium_maltaromaticum_A39_bc83__testmultiplegenomes.RAST.CDS.1443))

46. D methionine transport via ABC system, EC 7.4.2.j
   H2O [cytosol_0] + ATP [cytosol_0] + D-Methionine [extracellular_0] → ADP [cytosol_0] + Phosphate [cytosol_0] + H+ [cytosol_0] + D-Methionine [cytosol_0]
   Genes: (Carnobacterium_maltaromaticum_A39_bc83__testmultiplegenomes.RAST.CDS.1106 or Carnobacterium_maltaromaticum_A39_bc83__testmultiplegenomes.RAST.CDS.1105 or Carnobacterium_maltaromaticum_A39_bc83__testmultiplegenomes.RAST.CDS.3227) and (Carnobacterium_maltaromaticum_A39_bc83__testmultiplegenomes.RAST.CDS.3229 or Carnobacterium_maltaromaticum_A39_bc83__testmultiplegenomes.RAST.CDS.205 or Carnobacterium_maltaromaticum_A39_bc83__testmultiplegenomes.RAST.CDS.1107 or Carnobacterium_maltaromaticum_A39_bc83__testmultiplegenomes.RAST.CDS.3228)

47. Butyro-betaine ABC transport
   H2O [cytosol_0] + ATP [cytosol_0] + Butyro-betaine [extracellular_0] → ADP [cytosol_0] + Phosphate [cytosol_0] + H+ [cytosol_0] + Butyro-betaine [cytosol_0]
   Genes: (Carnobacterium_maltaromaticum_A39_bc83__testmultiplegenomes.RAST.CDS.1171 or Carnobacterium_maltaromaticum_A39_bc83__testmultiplegenomes.RAST.CDS.1170 or Carnobacterium_maltaromaticum_A39_bc83__testmultiplegenomes.RAST.CDS.1630) and (Carnobacterium_maltaromaticum_A39_bc83__testmultiplegenomes.RAST.CDS.1169 or Carnobacterium_maltaromaticum_A39_bc83__testmultiplegenomes.RAST.CDS.1168 or Carnobacterium_maltaromaticum_A39_bc83__testmultiplegenomes.RAST.CDS.1629) and (Carnobacterium_maltaromaticum_A39_bc83__testmultiplegenomes.RAST.CDS.1169 or Carnobacterium_maltaromaticum_A39_bc83__testmultiplegenomes.RAST.CDS.1627 or Carnobacterium_maltaromaticum_A39_bc83__testmultiplegenomes.RAST.CDS.1168 or Carnobacterium_maltaromaticum_A39_bc83__testmultiplegenomes.RAST.CDS.1628)

Subsystem: Transport